Pathway: Pinene, camphor and geraniol degradation - Pseudomonas brassicacearum DF41
KEGG pathway pbc00907
Organism: Pseudomonas brassicacearum DF41 (Prokaryotes > Bacteria > other Gammaproteobacteria > Pseudomonas)
Derived from the reference map by orthology, which does not show that the pathway is active here.
Class: Metabolism > Metabolism of terpenoids and polyketides

## Reactions
3-Hydroxy-3-(4-methylpent-3-en-1-yl)glutaryl-CoA => 7-Methyl-3-oxo-6-octenoyl-CoA. 3-Hydroxy-3-(4-methylpent-3-en-1-yl)glutaryl-CoA <=> 7-Methyl-3-oxo-6-octenoyl-CoA + Acetate (R08090, EC 4.1.3.4). Catalysed by hydroxymethylglutaryl-CoA lyase: CD58_20200.
7-Methyl-3-oxo-6-octenoyl-CoA => 5-Methylhex-4-enoyl-CoA. 7-Methyl-3-oxo-6-octenoyl-CoA + CoA <=> 5-Methylhex-4-enoyl-CoA + Acetyl-CoA (R08091, EC 2.3.1.16). Catalysed by acetyl-CoA acyltransferase: CD58_08555, fadA (CD58_09695).
(2E)-5-Methylhexa-2,4-dienoyl-CoA => 3-Hydroxy-5-methylhex-4-enoyl-CoA. (2E)-5-Methylhexa-2,4-dienoyl-CoA + H2O <=> 3-Hydroxy-5-methylhex-4-enoyl-CoA (R08093, EC 4.2.1.17). Catalysed by enoyl-CoA hydratase: CD58_14595; 3-hydroxyacyl-CoA dehydrogenase / enoyl-CoA hydratase / 3-hydroxybutyryl-CoA epimerase: CD58_21140; 3-hydroxyacyl-CoA dehydrogenase / enoyl-CoA hydratase / 3-hydroxybutyryl-CoA epimerase / enoyl-CoA isomerase: fadB (CD58_09690).
3-Hydroxy-5-methylhex-4-enoyl-CoA => 5-Methyl-3-oxo-4-hexenoyl-CoA. 3-Hydroxy-5-methylhex-4-enoyl-CoA + NAD+ <=> 5-Methyl-3-oxo-4-hexenoyl-CoA + NADH + H+ (R08094, EC 1.1.1.35). Catalysed by 3-hydroxyacyl-CoA dehydrogenase / enoyl-CoA hydratase / 3-hydroxybutyryl-CoA epimerase: CD58_21140; 3-hydroxyacyl-CoA dehydrogenase / enoyl-CoA hydratase / 3-hydroxybutyryl-CoA epimerase / enoyl-CoA isomerase: fadB.
5-Methyl-3-oxo-4-hexenoyl-CoA => 3-Methylcrotonyl-CoA. 5-Methyl-3-oxo-4-hexenoyl-CoA + CoA <=> 3-Methylcrotonyl-CoA + Acetyl-CoA (R08095, EC 2.3.1.16). Catalysed by acetyl-CoA acyltransferase: CD58_08555, fadA.
cis-2-Methyl-5-isopropylhexa-2,5-dienoyl-CoA => 3-Hydroxy-2,6-dimethyl-5-methylene-heptanoyl-CoA. cis-2-Methyl-5-isopropylhexa-2,5-dienoyl-CoA + H2O <=> 3-Hydroxy-2,6-dimethyl-5-methylene-heptanoyl-CoA (R06411, EC 4.2.1.17). Catalysed by enoyl-CoA hydratase: CD58_14595; 3-hydroxyacyl-CoA dehydrogenase / enoyl-CoA hydratase / 3-hydroxybutyryl-CoA epimerase: CD58_21140; 3-hydroxyacyl-CoA dehydrogenase / enoyl-CoA hydratase / 3-hydroxybutyryl-CoA epimerase / enoyl-CoA isomerase: fadB.
trans-2-Methyl-5-isopropylhexa-2,5-dienoyl-CoA => 3-Hydroxy-2,6-dimethyl-5-methylene-heptanoyl-CoA. trans-2-Methyl-5-isopropylhexa-2,5-dienoyl-CoA + H2O <=> 3-Hydroxy-2,6-dimethyl-5-methylene-heptanoyl-CoA (R06412, EC 4.2.1.17). Catalysed by enoyl-CoA hydratase: CD58_14595; 3-hydroxyacyl-CoA dehydrogenase / enoyl-CoA hydratase / 3-hydroxybutyryl-CoA epimerase: CD58_21140; 3-hydroxyacyl-CoA dehydrogenase / enoyl-CoA hydratase / 3-hydroxybutyryl-CoA epimerase / enoyl-CoA isomerase: fadB.
Citronellate => Citronellyl-CoA. Citronellate + CoA + ATP <=> Citronellyl-CoA + AMP + Diphosphate (R08088, EC 6.2.1.-). Catalysed by citronellyl-CoA synthetase: CD58_21980.
